A KEGG organism pathway
Organism: Kitasatospora sp. NA04385 (Prokaryotes > Bacteria > Actinomycetota > Kitasatospora)
Derived from the reference map by orthology, which does not show that the pathway is active here.
Only part of this genome's gene assignments is listed here.

Genes
- HUT16_10175: N-acetylmuramoyl-L-alanine amidase [K01448; EC 3.5.1.28]

The pathway described above: Cationic antimicrobial peptide (CAMP) resistance - Kitasatospora sp. NA04385
KEGG pathway kis01503
Class: Human Diseases > Drug resistance: antimicrobial
